Pyruvate metabolism in an organism or community that the file does not name
Subsystem of B_fragilis_HM_712 (behzadk/ParaGEM), a genome-scale metabolic model of an organism or community that the file does not name. It holds 8 reactions and 9 genes.
The model file names no subsystems; reactions are grouped by the subsystem or pathway that their identifiers have in BiGG, VMH, KEGG or MetaCyc, so a group may be only a fragment of its pathway.

reaction | equation | compartment | EC | gene rule | PMID
ACALD: Acetaldehyde dehydrogenase (acetylating) | Acetaldehyde + Coenzyme A + Nicotinamide adenine dinucleotide ⇌ Acetyl-CoA + H+ + Nicotinamide adenine dinucleotide - reduced | cytosol | 1.2.1.10 | - | -
PTAr: Phosphotransacetylase | Acetyl-CoA + Phosphate ⇌ Acetyl phosphate + Coenzyme A | cytosol | 2.3.1.8 | EIY42501_1 or EIY53247_1 | -
ACKr: Acetate kinase | Acetate + ATP ⇌ Acetyl phosphate + ADP | cytosol | 2.7.2.15 | EIY47778_1 or EIY53248_1 | -
LALDO: D-Lactaldehyde NAD+ oxidoreductase (glutathione-formylating) | Reduced glutathione + D-Lactaldehyde + Nicotinamide adenine dinucleotide ⇌ H+ + (R)-S-Lactoylglutathione + Nicotinamide adenine dinucleotide - reduced | cytosol | - | EIY50496_1 | -
LDH_D: D-lactate dehydrogenase | D-Lactate + Nicotinamide adenine dinucleotide ⇌ H+ + Nicotinamide adenine dinucleotide - reduced + Pyruvate | cytosol | 1.1.1.28 | EIY49153_1 | -
PFL: Pyruvate formate lyase | Coenzyme A + Pyruvate → Acetyl-CoA + Formate | cytosol | 2.3.1.54 | EIY50543_1 or (EIY50542_1 and EIY50543_1) | -
POX2: Pyruvate Oxidase (2) | H+ + H2O + 1.5 O2 + Phosphate + Pyruvate → Acetyl phosphate + CO2 + 2 Hydrogen peroxide | cytosol | - | - | -
OAADC: Oxaloacetate decarboxylase | H+ + Oxaloacetate → CO2 + Pyruvate | cytosol | 4.1.1.3 | EIY45674_1 | -